. (ModelSEED/MicrobiomeNotebooks): superpathway of chorismate metabolism
Organism: Alistipes shahii WAL 8301
3 reactions and 3 genes.
The model file names no subsystems; reactions are grouped by the subsystem or pathway that their identifiers have in BiGG, VMH, KEGG or MetaCyc, so a group may be only a fragment of its pathway.

reaction | equation | compartment | EC | gene rule | PMID
1,4-dihydroxy-2-naphthoate octaprenyltransferase | 1-4-Dihydroxy-2-naphthoate + Farnesylfarnesylgeraniol -> CO2 + PPi + 2-Demethylmenaquinol 8 | cytosol | 2.5.1.74 | PBKEAC_06815 | -
S-adenosylmethione:2-demthylmenaquinole methyltransferase (menaquinone 8) | S-Adenosyl-L-methionine + 2-Demethylmenaquinol 8 <-> S-Adenosyl-homocysteine + H+ + Menaquinol 8 | cytosol | 2.1.1.163 | PBKEAC_06555 | -
GTP 7,8-8,9-dihydrolase | H2O + GTP -> Formate + H+ + 7,8-Dihydroneopterin 3'-triphosphate | cytosol | 3.5.4.16 | PBKEAC_07565 | -

Genes: PBKEAC_06815, PBKEAC_07565, PBKEAC_06555